RBC-GEM (akey7/blood-storage-in-silico): Folate metabolism
Organism: an organism or community that the file does not name
9 reactions and 4 genes.

reaction | equation | compartment | EC | gene rule | PMID
DHFRy: Dihydrofolate reductase | dihydrofolate + H+ + Nicotinamide adenine dinucleotide phosphate - reduced => Nicotinamide adenine dinucleotide phosphate + Tetrahydrofolate | cytosol | - | DYR [DHFR] | -
FTHFL: Formate-tetrahydrofolate ligase | ATP + Formate + Tetrahydrofolate => 10-formyl-tetrahydrofolate + ADP + Orthophosphate | cytosol | 6.3.3.2 | C1TC [MTHFD1] | -
MTHFC: Methenyl-tetrahydrofolate cyclohydrolase | 10-formyl-tetrahydrofolate + H+ => H2O + 5,10-methenyl-THF | cytosol | 3.5.4.9 | C1TC [MTHFD1] | -
GHMT4: 5,10-Methenyl-tetrahydrofolate:glycine hydroxymethyltransferase | H2O + 5,10-methenyl-THF <=> 5-formyl-tetrahydrofolate + H+ | cytosol | - | GLYC [SHMT1] | -
MTHFD: Methylene-tetrahydrofolate dehydrogenase (NADP) | 5,10-methenyl-THF + Nicotinamide adenine dinucleotide phosphate - reduced <=> 5,10-methylene-THF + Nicotinamide adenine dinucleotide phosphate | cytosol | 1.5.1.5 | C1TC [MTHFD1] | -
GHMT2: 5,10-Methylene-tetrahydrofolate:glycine hydroxymethyltransferase | L-serine + Tetrahydrofolate <=> Glycine + H2O + 5,10-methylene-THF | cytosol | 2.1.2.1 | GLYC [SHMT1] | -
MLTHFS: Nonenzymatic formation of 5,10-Methylene-tetrahydrofolate | Formaldehyde + Tetrahydrofolate => H2O + 5,10-methylene-THF | cytosol | - | - | -
MPTAT: ATP:molybdopterin adenylyltransferase | ATP + H+ + Molybdopterin => Adenylated molybdopterin + Diphosphate | cytosol | 2.7.7.75 | GEPH [GPHN] | -
MPMOBDT: Molybdopterin molybdotransferase | H+ + Molybdate + Adenylated molybdopterin => AMP + H2O + Mo-molybdopterin | cytosol | - | GEPH [GPHN] | -

Genes: DYR, C1TC, GLYC, GEPH